Lahtvee2016 - Automatically generated model for S. cerevisiae - temp38_2 (BioModels MODEL1511100029): genome-scale metabolic model of Saccharomyces cerevisiae

The model has 968 reactions, 1245 metabolites and 0 genes. Metabolites by compartment: cytosol 893, boundary 132, extracellular 131, mitochondria 89.

Subsystems (reactions, genes):
- Xchange reactions: 260, 0
- Transport, extracellular: 88, 0
- Salvage pathways: 57, 0
- Fatty acid biosynthesis: 48, 0
- Cytosolic fatty acid synthesis: 40, 0
- Transport, mitochondrial: 39, 0
- Phenylalanine, tyrosine, and tryptophan biosynthesis (aromatic amino acids): 32, 0
- Sterol biosynthesis: 30, 0
- Phospholipid biosynthesis: 23, 0
- Pyrimidine metabolism: 23, 0
- Purine metabolism: 21, 0
- Sphingoglycolipid metabolism: 20, 0
- Glycine, serine, and threonine metabolism: 18, 0
- Glycolysis / Gluconeogenesis: 16, 0
- Oxidative phosphorylation: 15, 0
- Nucleotide Salvage Pathway: 13, 0
- Arginine metabolism: 12, 0
- Glutamate metabolism (aminosugars metabolism): 12, 0
- Branched chain amino acid metabolism (valine, leucine, and isoleucine): 11, 0
- Glycerol metabolism (glycerolipid metabolism): 11, 0
- Citrate cycle (TCA cycle): 10, 0
- Pantothenate and CoA metabolism: 10, 0
- Pentose phosphate pathway: 10, 0
- For modelling purposes: 10, 0
- Cysteine metabolism: 9, 0
- Histidine metabolism: 9, 0
- Transport, Extracellular: 9, 0
- Lysine metabolism: 8, 0
- Pyruvate metabolism: 8, 0
- Proline biosynthesis: 7, 0
- Complex Alcohol Metabolism: 5, 0
- Fructose and mannose metabolism: 5, 0
- Other: 5, 0
- Anaplerotic reactions: 4, 0
- Methionine metabolism: 4, 0
- NAD biosynthesis: 4, 0
- One carbon pool by folate: 4, 0
- Phospholipid Biosynthesis: 4, 0
- Trehalose metabolism: 4, 0
- Alanine and aspartate metabolism: 3, 0
- Folate metabolism: 3, 0
- Riboflavin metabolism: 3, 0
- Thiamine (vitamin B1) metabolism: 3, 0
- Citric Acid Cycle: 2, 0
- Galactose metabolism: 2, 0
- Glutathione metabolism: 2, 0
- Glycogen metabolism: 2, 0
- Glycoprotein metabolism: 2, 0
- Histidine biosynthesis: 2, 0
- Metabolism of other sugars: 2, 0
- Nicotinic acid synthesis from TRP: 2, 0
- Phospholipid Metabolism: 2, 0
- Pyridoxine (vitamin B6) metabolism: 2, 0
- Starch and sucrose metabolism: 2, 0
- Transport, Mitochondrial: 2, 0
- Alternate Carbon Metabolism: 1, 0
- Aminosugars metabolism: 1, 0
- Arginine and Proline Metabolism: 1, 0
- Asparagine metabolism: 1, 0
- BI: 1, 0
- Glycerolipid Metabolism: 1, 0
- Glycine, serine and threonine metabolism: 1, 0
- Methionine Metabolism: 1, 0
- Mitochondrial type II fatty acid synthase: 1, 0
- Other Amino Acid Metabolism: 1, 0
- Purine and Pyrimidine Biosynthesis: 1, 0
- Tyrosine, Tryptophan, and Phenylalanine Metabolism: 1, 0
- Xylose Metabolism: 1, 0
- Pantothenate and CoA biosynthesis: 1, 0

Biomass reaction Biomass production, carbon limited: 0.003587 dAMP + 0.002432 dGMP + 0.051 AMP + 0.051 GMP + 0.003587 dTMP + 59.276 ATP + 0.028 L-tryptophan + 0.023371 alpha,alpha-trehalose + 0.32518 glycine + 0.35734 L-alanine + 0.04288 L-cysteine + 0.25371 L-serine + 0.17152 L-aspartate + 0.17152 L-asparagine + 0.19653 L-threonine + 0.268 L-glutamine + 0.25728 L-valine + 0.050027 L-methionine + 0.12864 L-proline + 0.268 L-glutamate + 0.17152 L-isoleucine + 0.25014 L-leucine + 0.23942 L-lysine + 0.13579 L-arginine + 0.075041 L-histidine + 0.11435 L-phenylalanine + 0.096481 L-tyrosine + 0.067 UMP + 0.002432 dCMP + 0.05 CMP + 0.02 sulfate + 1.1358 1,3-beta-D-glucan + 0.51852 glycogen + 0.82099 mannan + lipids => 59.276 ADP + 59.305 phosphate + biomass

Biomass reaction Model-specific reaction, used to group lipid formation for biomass production (carbon limited): 1.5e-05 zymosterol + 0.000125 ergosta-5,7,22,24(28)-tetraen-3beta-ol + 0.005603 ergosterol + 9.6e-05 episterol + 0.000114 fecosterol + 5.6e-05 4,4-dimethylzymosterol + 3.2e-05 lanosterol + 0.002884 phosphatidylcholines + 0.001531 1-phosphatidyl-1D-myo-inositols + 0.000812 ergosterol-ester + 0.000781 triglycerides + 0.000697 phosphatidylethanolamines + 0.000373 phosphatidylserine + 0.000206 acyl acids + 6.6e-05 inositol-mannose-P-inositol-P-D-ceramide + 0.000351 inositol-mannose-P-inositol-P-P-ceramide => lipids